D-Glutamine and D-glutamate metabolism in Heyndrickxia coagulans DSM 1 = ATCC 7050
Subsystem of KBase model GCF_000832905.1, a genome-scale metabolic model of Heyndrickxia coagulans DSM 1 = ATCC 7050. It holds 3 reactions and 3 genes.
The model file names no subsystems; reactions are grouped by the subsystem or pathway that their identifiers have in BiGG, VMH, KEGG or MetaCyc, so a group may be only a fragment of its pathway.

- ATP + L-Alanine + UDP-MurNAc -> ADP + Phosphate + H+ + UDP-N-acetylmuramoyl-L-alanine in the cytosol. UDP-N-acetylmuramate:L-alanine ligase (ADP-forming) (EC 6.3.2.8), encoded by murC. KEGG R03193.
- ATP + D-Glutamate + UDP-N-acetylmuramoyl-L-alanine -> ADP + Phosphate + H+ + UDP-N-acetylmuramoyl-L-alanyl-D-glutamate in the cytosol. UDP-N-acetylmuramoyl-L-alanine:D-glutamate ligase(ADP-forming) (EC 6.3.2.9), encoded by murD. KEGG R02783.
- L-Glutamate <-> D-Glutamate in the cytosol. glutamate racemase (EC 5.1.1.3), encoded by racE. KEGG R00260.

Genes: murC, murD, racE